# Cardiolipin Biosynthesis CL(16:1(9Z)/22:6(4Z,7Z,10Z,13Z,16Z,19Z)/16:0/18:1(9Z)) (SMP0642804)

Organism: Rattus norvegicus
Category: Metabolite Pathway / Metabolic
Propagated by homology from SMP0211683

## Description
Cardiolipin (CL) is an important component of the inner mitochondrial membrane where it constitutes about 20% of the total lipid composition. It is essential for the optimal function of numerous enzymes that are involved in mitochondrial energy metabolism (Wikipedia). Cardiolipin biosynthesis occurs mainly in the mitochondria, but there also exists an alternative synthesis route for CDP-diacylglycerol that takes place in the endoplasmic reticulum. This second route may supplement this pathway. All membrane-localized enzymes are coloured dark green in the image. First, dihydroxyacetone phosphate (or glycerone phosphate) from glycolysis is used by the cytosolic enzyme glycerol-3-phosphate dehydrogenase [NAD(+)] to synthesize sn-glycerol 3-phosphate. Second, the mitochondrial outer membrane enzyme glycerol-3-phosphate acyltransferase esterifies an acyl-group to the sn-1 position of sn-glycerol 3-phosphate to form 1-acyl-sn-glycerol 3-phosphate (lysophosphatidic acid or LPA). Third, the enzyme 1-acyl-sn-glycerol-3-phosphate acyltransferase converts LPA into phosphatidic acid (PA or 1,2-diacyl-sn-glycerol 3-phosphate) by esterifying an acyl-group to the sn-2 position of the glycerol backbone. PA is then transferred to the inner mitochondrial membrane to continue cardiolipin synthesis. Fourth, magnesium-dependent phosphatidate cytidylyltransferase catalyzes the conversion of PA into CDP-diacylglycerol. Fifth, CDP-diacylglycerol--glycerol-3-phosphate 3-phosphatidyltransferase synthesizes phosphatidylglycerophosphate (PGP). Sixth, phosphatidylglycerophosphatase and protein-tyrosine phosphatase dephosphorylates PGP to form phosphatidylglycerol (PG). Last, cardiolipin synthase catalyzes the synthesis of cardiolipin by transferring a phosphatidyl group from a second CDP-diacylglycerol to PG. It requires a divalent metal cation cofactor.

## References
PMID 15057822, PMID 22673903, PMID 15489334, PMID 15632090